blankName (saracardoso/Metabolic_Models): genome-scale metabolic model of Homo sapiens
File KUL01_KUL01-B_Naive CD4 Tcells.xml.gz in the GitHub repository saracardoso/Metabolic_Models.

The model has 11894 reactions, 7131 metabolites and 3052 genes. Metabolites by compartment: cytosol 2708, extracellular 1599, mitochondria 817, endoplasmic reticulum 783, peroxisome 422, lysosome 395, Golgi apparatus 286, nucleus 120, inner mitochondria 1.

Subsystems (reactions, genes):
- Transport reactions: 4034, 586
- Exchange/demand reactions: 1497, 0
- Drug metabolism: 572, 55
- Fatty acid oxidation: 455, 65
- Peptide metabolism: 242, 0
- Bile acid biosynthesis: 230, 97
- Formation and hydrolysis of cholesterol esters: 173, 4
- Leukotriene metabolism: 169, 205
- Carnitine shuttle (endoplasmic reticular): 131, 7
- Xenobiotics metabolism: 122, 98
- Sphingolipid metabolism: 120, 134
- Nucleotide metabolism: 118, 159
- Arachidonic acid metabolism: 118, 107
- Carnitine shuttle (mitochondrial): 112, 8
- Phenylalanine, tyrosine and tryptophan biosynthesis: 106, 109
- Purine metabolism: 104, 138
- Glycerophospholipid metabolism: 94, 109
- Inositol phosphate metabolism: 87, 108
- N-glycan metabolism: 84, 69
- Keratan sulfate degradation: 76, 13
- Omega-3 fatty acid metabolism: 75, 53
- Glycerolipid metabolism: 74, 66
- Pyrimidine metabolism: 73, 75
- Steroid metabolism: 73, 92
- Fatty acid activation (cytosolic): 67, 17
- Arginine and proline metabolism: 65, 53
- Glycine, serine and threonine metabolism: 63, 50
- Retinol metabolism: 63, 99
- Fatty acid biosynthesis: 62, 22
- Acyl-CoA hydrolysis: 62, 8
- Estrogen metabolism: 62, 71
- Folate metabolism: 62, 18
- Prostaglandin biosynthesis: 61, 39
- Beta oxidation of even-chain fatty acids (mitochondrial): 59, 13
- Keratan sulfate biosynthesis: 59, 22
- Cholesterol metabolism: 57, 31
- Carnitine shuttle (cytosolic): 56, 3
- Fatty acid activation (endoplasmic reticular): 55, 11
- Tyrosine metabolism: 53, 40
- Miscellaneous: 53, 68
- Valine, leucine, and isoleucine metabolism: 52, 48
- Beta oxidation of even-chain fatty acids (peroxisomal): 50, 9
- Blood group biosynthesis: 49, 16
- Tricarboxylic acid cycle and glyoxylate/dicarboxylate metabolism: 47, 53
- Chondroitin / heparan sulfate biosynthesis: 45, 44
- Vitamin E metabolism: 45, 55
- Chondroitin sulfate degradation: 44, 17
- Glycolysis / Gluconeogenesis: 40, 81
- Cysteine and methionine metabolism: 40, 39
- Glycosphingolipid biosynthesis-lacto and neolacto series: 40, 25
- Omega-6 fatty acid metabolism: 39, 38
- Starch and sucrose metabolism: 38, 31
- Beta oxidation of unsaturated fatty acids (n-9) (peroxisomal): 38, 9
- Beta oxidation of odd-chain fatty acids (mitochondrial): 38, 12
- Alanine, aspartate and glutamate metabolism: 37, 37
- Lysine metabolism: 37, 46
- Protein degradation: 35, 21
- Pyruvate metabolism: 33, 47
- Bile acid recycling: 33, 16
- Amino sugar and nucleotide sugar metabolism: 32, 31
- Fatty acid biosynthesis (unsaturated): 32, 15
- Glycosphingolipid biosynthesis-ganglio series: 32, 24
- Nicotinate and nicotinamide metabolism: 32, 48
- Fatty acid biosynthesis (even-chain): 30, 6
- Eicosanoid metabolism: 30, 32
- Heparan sulfate degradation: 30, 13
- Pentose phosphate pathway: 29, 29
- Fatty acid biosynthesis (odd-chain): 29, 1
- Linoleate metabolism: 29, 61
- Androgen metabolism: 29, 23
- Glycosylphosphatidylinositol (GPI)-anchor biosynthesis: 29, 25
- Vitamin D metabolism: 28, 10
- Cholesterol biosynthesis 1 (Bloch pathway): 27, 21
- Biopterin metabolism: 27, 12
- Pool reactions: 25, 19
- Protein assembly: 24, 13
- Beta oxidation of poly-unsaturated fatty acids (mitochondrial): 22, 11
- Galactose metabolism: 21, 29
- Propanoate metabolism: 21, 45
- Acylglycerides metabolism: 21, 39
- Beta oxidation of phytanic acid (peroxisomal): 21, 24
- Beta oxidation of unsaturated fatty acids (n-9) (mitochondrial): 21, 14
- Glycosphingolipid metabolism: 21, 78
- Isolated: 21, 474
- Aminoacyl-tRNA biosynthesis: 20, 20
- Fatty acid elongation (even-chain): 20, 15
- O-glycan metabolism: 19, 33
- Beta oxidation of di-unsaturated fatty acids (n-6) (peroxisomal): 19, 11
- Beta oxidation of di-unsaturated fatty acids (n-6) (mitochondrial): 19, 16
- Pantothenate and CoA biosynthesis: 19, 15
- Porphyrin metabolism: 18, 18
- Fructose and mannose metabolism: 17, 27
- Glutathione metabolism: 17, 33
- Beta oxidation of unsaturated fatty acids (n-7) (mitochondrial): 17, 14
- Cholesterol biosynthesis 3 (Kandustch-Russell pathway): 16, 9
- Pentose and glucuronate interconversions: 15, 13
- Histidine metabolism: 15, 45
- Tryptophan metabolism: 14, 19
- Biotin metabolism: 14, 4
- Beta-alanine metabolism: 13, 19
- Beta oxidation of branched-chain fatty acids (mitochondrial): 13, 10
- Serotonin and melatonin biosynthesis: 13, 29
- Metabolism of other amino acids: 12, 9
- Fatty acid elongation (odd-chain): 12, 15
- Fatty acid desaturation (even-chain): 12, 6
- Dietary fiber binding: 12, 0
- Glucocorticoid biosynthesis: 11, 8
- Ascorbate and aldarate metabolism: 11, 8
- Vitamin B6 metabolism: 11, 8
- Oxidative phosphorylation: 10, 100
- ROS detoxification: 10, 4
- Terpenoid backbone biosynthesis: 10, 8
- Glycosphingolipid biosynthesis-globo series: 10, 13
- Ubiquinone synthesis: 10, 3
- Artificial reactions: 9, 0
- Protein modification: 8, 205
- Sulfur metabolism: 8, 7
- C5-branched dibasic acid metabolism: 8, 3
- Carnitine shuttle (peroxisomal): 8, 7
- Beta oxidation of unsaturated fatty acids (n-7) (peroxisomal): 8, 9
- Ether lipid metabolism: 8, 40
- Phosphatidylinositol phosphate metabolism: 8, 9
- Butanoate metabolism: 7, 18
- Riboflavin metabolism: 6, 13
- Thiamine metabolism: 6, 3
- Vitamin A metabolism: 6, 7
- Phenylalanine metabolism: 6, 3
- Cholesterol biosynthesis 2: 4, 3
- Heme synthesis: 4, 2
- Vitamin B12 metabolism: 3, 2
- Heme degradation: 3, 3
- CoA synthesis: 3, 1
- Fatty acid desaturation (odd-chain): 2, 2
- Urea cycle: 2, 1
- Hippurate metabolism: 2, 0
- Lipoic acid metabolism: 1, 1
- Beta oxidation of odd-chain fatty acids (peroxisomal): 1, 0
- Vitamin C metabolism: 1, 0
- Vitamin B2 metabolism: 1, 1
- CoA catabolism: 1, 0

Biomass reaction Protein pool for biomass reaction: 0.0721 glycyl-tRNA(gly) + 0.0801 L-alanyl-tRNA(ala) + 0.0512 L-arginyl-tRNA(arg) + 0.0375 L-asparaginyl-tRNA(asn) + 0.0556 L-aspartyl-tRNA(asp) + 0.0183 L-cysteinyl-tRNA(cys) + 0.0428 L-glutaminyl-tRNA(gln) + 0.0783 L-glutamyl-tRNA(glu) + 0.0228 L-histidyl-tRNA(his) + 0.0442 L-isoleucyl-tRNA(ile) + 0.0911 L-leucyl-tRNA(leu) + 0.0719 L-lysyl-tRNA(lys) + 0.0222 L-methionyl-tRNA(met) + 0.0368 L-phenylalanyl-tRNA(phe) + 0.051 L-prolyl-tRNA(pro) + 0.0661 L-seryl-tRNA(ser) + 0.0535 L-threonyl-tRNA(thr) + 0.0098 L-tryptophanyl-tRNA(trp) + 0.0281 L-tyrosyl-tRNA(tyr) + 0.0667 L-valyl-tRNA(val) => 0.0801 tRNA(ala) + 0.0512 tRNA(arg) + 0.0375 tRNA(asn) + 0.0556 tRNA(asp) + 0.0183 tRNA(cys) + 0.0428 tRNA(gln) + 0.0783 tRNA(glu) + 0.0721 tRNA(gly) + 0.0228 tRNA(his) + 0.0442 tRNA(ile) + 0.0911 tRNA(leu) + 0.0719 tRNA(lys) + 0.0222 tRNA(met) + 0.0368 tRNA(phe) + 0.051 tRNA(pro) + 0.0661 tRNA(ser) + 0.0535 tRNA(thr) + 0.0098 tRNA(trp) + 0.0281 tRNA(tyr) + 0.0667 tRNA(val) + protein pool biomass

Biomass reaction Lipid pool for biomass reaction: 0.1155 cholesterol + 0.0115 cholesterol-ester pool + 0.0205 CL pool + 0.5029 PC-LD pool + 0.1905 PE-LD pool + 0.0692 PI pool + 0.019 PS-LD pool + 0.0613 SM pool + 0.0096 PG-CL pool => lipid pool biomass